Glyoxylate and dicarboxylate metabolism in Oscillatoria acuminata PCC 6304
Subsystem of Path2Models BMID000000142052, a genome-scale metabolic model of Oscillatoria acuminata PCC 6304. It holds 17 reactions and 19 genes.
The model assigns no subsystems; reactions are grouped by the KEGG pathway of their KEGG reaction, so a group may be only a fragment of its pathway. Arrows are two-way because the pipeline did not curate directions.

- H2O + cis-aconitate(3-) <-> isocitrate(3-) in the intracellular. isocitrate hydro-lyase (cis-aconitate-forming) (EC 4.2.1.3), encoded by Oscil6304_4975.
- H2O + cis-aconitate(3-) <-> citrate in the intracellular. citrate hydro-lyase (cis-aconitate-forming) (EC 4.2.1.3, 4.2.1.4), encoded by Oscil6304_4975.
- H2O + acetyl-CoA(4-) + oxaloacetate <-> H(+) + CoA + citrate in the intracellular. acetyl-CoA:oxaloacetate C-acetyltransferase (thioester-hydrolysing) (EC 2.3.3.1, 2.3.3.3, 4.1.3.7), encoded by Oscil6304_2990.
- H(+) + L-glutamine zwitterion + ADP + phosphate <-> NH4(+) + ATP + L-glutamate in the intracellular. L-Glutamate:ammonia ligase (ADP-forming) (EC 6.3.1.2), encoded by Oscil6304_2061.
- glycine + (6S)-5,6,7,8-tetrahydrofolate + NAD(+) <-> NADH(2-) + CO(2) + NH4(+) + (6R)-5,10-methylenetetrahydrofolate in the intracellular. glycine synthase (EC 1.4.4.2, 1.8.1.4, 2.1.2.10), encoded by Oscil6304_4394 or Oscil6304_5086.
- (6R)-5,10-methylenetetrahydrofolate + H2O + glycine <-> L-serine + (6S)-5,6,7,8-tetrahydrofolate in the intracellular. 5,10-Methylenetetrahydrofolate:glycine hydroxymethyltransferase (EC 2.1.2.1), encoded by Oscil6304_5275 or Oscil6304_5086.
- L-serine + glyoxylate <-> glycine + 3-hydroxypyruvate in the intracellular. L-Serine:glyoxylate aminotransferase (EC 2.6.1.45), encoded by Oscil6304_5275.
- H2O + 10-formyltetrahydrofolate(2-) <-> H(+) + formate + (6S)-5,6,7,8-tetrahydrofolate in the intracellular. 10-Formyltetrahydrofolate amidohydrolase (EC 3.5.1.10), encoded by Oscil6304_4238.
- H(+) + NADH(2-) + oxaloacetate <-> NAD(+) + (S)-malate in the intracellular. (S)-malate:NAD+ oxidoreductase (EC 1.1.1.299, 1.1.1.37, 1.1.1.38), encoded by Oscil6304_5304.
- H(+) + NADH(2-) + glyoxylate <-> glycolate + NAD(+) in the intracellular. Glycolate:NAD+ oxidoreductase (EC 1.1.1.26, 1.1.1.29, 1.1.1.79), encoded by Oscil6304_2342 or Oscil6304_2343.
- hydrogen peroxide + glyoxylate <-> glycolate + dioxygen in the intracellular. Glycolate:oxygen 2-oxidoreductase (EC 1.1.3.-, 1.1.3.15), encoded by Oscil6304_2342 or Oscil6304_2343.
- H2O + 2-phosphonatoglycolate(3-) <-> glycolate + phosphate in the intracellular. 2-Phosphoglycolate phosphohydrolase (EC 3.1.3.18), encoded by Oscil6304_2494 or Oscil6304_3012.
- H(+) + NADPH + glyoxylate <-> glycolate + NADP(+) in the intracellular. glycolate:NADP+ oxidoreductase (EC 1.1.1.26, 1.1.1.79), encoded by Oscil6304_2342 or Oscil6304_2343.
- AH2 + glyoxylate <-> glycolate + an oxidized electron acceptor in the intracellular. glycolate:acceptor 2-oxidoreductase (EC 1.1.99.14), encoded by Oscil6304_2342 or Oscil6304_2343.
- 2 H(+) + 3-phospho-D-glycerate + 2-phosphonatoglycolate(3-) <-> D-ribulose 1,5-bisphosphate(4-) + dioxygen in the intracellular. D-Ribulose 1,5-bisphosphate oxygenase (EC 4.1.1.-, 4.1.1.39), encoded by Oscil6304_0953 or Oscil6304_0955 or Oscil6304_2679 or Oscil6304_3183 or Oscil6304_4646.
- H(+) + 3-phospho-D-glycerate + ADP <-> D-glycerate + ATP in the intracellular. ATP:(R)-glycerate 3-phosphotransferase (EC 2.7.1.31), encoded by Oscil6304_1432.
- pyruvate + glyoxylate <-> 4-hydroxy-2-oxoglutarate(2-) in the intracellular. 4-hydroxy-2-oxoglutarate glyoxylate-lyase (pyruvate-forming) (EC 4.1.1.3, 4.1.2.14, 4.1.3.16), encoded by Oscil6304_0314.

Genes: Oscil6304_4975, Oscil6304_2990, Oscil6304_5304, Oscil6304_2061, Oscil6304_1432, Oscil6304_5275, Oscil6304_5086, Oscil6304_0314, Oscil6304_4238, Oscil6304_2342, Oscil6304_2343, Oscil6304_0953, Oscil6304_0955, Oscil6304_2679, Oscil6304_3183, Oscil6304_4646, Oscil6304_2494, Oscil6304_3012, Oscil6304_4394